One subsystem of iYL1228 (lolmomarchal/BMI_206_project), a genome-scale metabolic model of Klebsiella pneumoniae subsp. pneumoniae MGH 78578: 128 reactions and 51 genes.

- Acetoacetyl-ACP + H+ + NADPH <=> (3R)-3-Hydroxyacyl-[acyl-carrier protein] + NADP+ in the cytoplasm. 3-oxoacyl-[acyl-carrier-protein] reductase (n-C4:0), encoded by KPN_01091.
- (3R)-3-Hydroxyacyl-[acyl-carrier protein] => But-2-enoyl-[acyl-carrier protein] + H2O in the cytoplasm. 3-hydroxyacyl-[acyl-carrier-protein] dehydratase (n-C4:0), encoded by KPN_00193 or KPN_00983.
- But-2-enoyl-[acyl-carrier protein] + H+ + NADH => Butyryl-ACP (n-C4:0ACP) + NAD+ in the cytoplasm. enoyl-[acyl-carrier-protein] reductase (NADH) (n-C4:0), encoded by KPN_01284.
- Butyryl-ACP (n-C4:0ACP) + H+ + Malonyl-[acyl-carrier protein] => 3-Oxohexanoyl-[acyl-carrier protein] + Acyl carrier protein + CO2 in the cytoplasm. 3-oxoacyl-[acyl-carrier-protein] synthase (n-C6:0), encoded by KPN_02713 or KPN_01093.
- 3-Oxohexanoyl-[acyl-carrier protein] + H+ + NADPH <=> (R)-3-Hydroxyhexanoyl-[acyl-carrier protein] + NADP+ in the cytoplasm. 3-oxoacyl-[acyl-carrier-protein] reductase (n-C6:0), encoded by KPN_01091.
- (R)-3-Hydroxyhexanoyl-[acyl-carrier protein] => H2O + Trans-Hex-2-enoyl-[acyl-carrier protein] in the cytoplasm. 3-hydroxyacyl-[acyl-carrier-protein] dehydratase (n-C6:0), encoded by KPN_00983 or KPN_00193.
- H+ + NADH + Trans-Hex-2-enoyl-[acyl-carrier protein] => Hexanoyl-ACP (n-C6:0ACP) + NAD+ in the cytoplasm. enoyl-[acyl-carrier-protein] reductase (NADH) (n-C6:0), encoded by KPN_01284.
- H+ + Hexanoyl-ACP (n-C6:0ACP) + Malonyl-[acyl-carrier protein] => 3-Oxooctanoyl-[acyl-carrier protein] + Acyl carrier protein + CO2 in the cytoplasm. 3-oxoacyl-[acyl-carrier-protein] synthase (n-C8:0), encoded by KPN_02713 or KPN_01093.
- 3-Oxooctanoyl-[acyl-carrier protein] + H+ + NADPH <=> (R)-3-Hydroxyoctanoyl-[acyl-carrier protein] + NADP+ in the cytoplasm. 3-oxoacyl-[acyl-carrier-protein] reductase (n-C8:0), encoded by KPN_01091.
- (R)-3-Hydroxyoctanoyl-[acyl-carrier protein] => H2O + Trans-Oct-2-enoyl-[acyl-carrier protein] in the cytoplasm. 3-hydroxyacyl-[acyl-carrier-protein] dehydratase (n-C8:0), encoded by KPN_00193 or KPN_00983.
- H+ + NADH + Trans-Oct-2-enoyl-[acyl-carrier protein] => NAD+ + Octanoyl-ACP (n-C8:0ACP) in the cytoplasm. enoyl-[acyl-carrier-protein] reductase (NADH) (n-C8:0), encoded by KPN_01284.
- H+ + Malonyl-[acyl-carrier protein] + Octanoyl-ACP (n-C8:0ACP) => 3-Oxodecanoyl-[acyl-carrier protein] + Acyl carrier protein + CO2 in the cytoplasm. 3-oxoacyl-[acyl-carrier-protein] synthase (n-C10:0), encoded by KPN_01093 or KPN_02713.
- 3-Oxodecanoyl-[acyl-carrier protein] + H+ + NADPH <=> (R)-3-Hydroxydecanoyl-[acyl-carrier protein] + NADP+ in the cytoplasm. 3-oxoacyl-[acyl-carrier-protein] reductase (n-C10:0), encoded by KPN_01091.
- (R)-3-Hydroxydecanoyl-[acyl-carrier protein] => H2O + Trans-Dec-2-enoyl-[acyl-carrier protein] in the cytoplasm. 3-hydroxyacyl-[acyl-carrier-protein] dehydratase (n-C10:0), encoded by KPN_00193 or KPN_00983.
- H+ + NADH + Trans-Dec-2-enoyl-[acyl-carrier protein] => Decanoyl-ACP (n-C10:0ACP) + NAD+ in the cytoplasm. enoyl-[acyl-carrier-protein] reductase (NADH) (n-C10:0), encoded by KPN_01284.
- Decanoyl-ACP (n-C10:0ACP) + H+ + Malonyl-[acyl-carrier protein] => 3-Oxododecanoyl-[acyl-carrier protein] + Acyl carrier protein + CO2 in the cytoplasm. 3-oxoacyl-[acyl-carrier-protein] synthase (n-C12:0), encoded by KPN_02713 or KPN_01093.
- 3-Oxododecanoyl-[acyl-carrier protein] + H+ + NADPH <=> (R)-3-Hydroxydodecanoyl-[acyl-carrier protein] + NADP+ in the cytoplasm. 3-oxoacyl-[acyl-carrier-protein] reductase (n-C12:0), encoded by KPN_01091.
- (R)-3-Hydroxydodecanoyl-[acyl-carrier protein] => H2O + Trans-Dodec-2-enoyl-[acyl-carrier protein] in the cytoplasm. 3-hydroxyacyl-[acyl-carrier-protein] dehydratase (n-C12:0), encoded by KPN_00193 or KPN_00983.
- H+ + NADH + Trans-Dodec-2-enoyl-[acyl-carrier protein] => Dodecanoyl-ACP (n-C12:0ACP) + NAD+ in the cytoplasm. enoyl-[acyl-carrier-protein] reductase (NADH) (n-C12:0), encoded by KPN_01284.
- Dodecanoyl-ACP (n-C12:0ACP) + H+ + Malonyl-[acyl-carrier protein] => 3-Oxotetradecanoyl-[acyl-carrier protein] + Acyl carrier protein + CO2 in the cytoplasm. 3-oxoacyl-[acyl-carrier-protein] synthase (n-C14:0), encoded by KPN_01093 or KPN_02713.
- 3-Oxotetradecanoyl-[acyl-carrier protein] + H+ + NADPH <=> (R)-3-Hydroxytetradecanoyl-[acyl-carrier protein] + NADP+ in the cytoplasm. 3-oxoacyl-[acyl-carrier-protein] reductase (n-C14:0), encoded by KPN_01091.
- (R)-3-Hydroxytetradecanoyl-[acyl-carrier protein] => H2O + Trans-Tetradec-2-enoyl-[acyl-carrier protein] in the cytoplasm. 3-hydroxyacyl-[acyl-carrier-protein] dehydratase (n-C14:0), encoded by KPN_00193 or KPN_00983.
- H+ + NADH + Trans-Tetradec-2-enoyl-[acyl-carrier protein] => Myristoyl-ACP (n-C14:0ACP) + NAD+ in the cytoplasm. enoyl-[acyl-carrier-protein] reductase (NADH) (n-C14:0), encoded by KPN_01284.
- H+ + Malonyl-[acyl-carrier protein] + Myristoyl-ACP (n-C14:0ACP) => 3-Oxohexadecanoyl-[acyl-carrier protein] + Acyl carrier protein + CO2 in the cytoplasm. 3-oxoacyl-[acyl-carrier-protein] synthase (n-C16:0), encoded by KPN_02713 or KPN_01093.
- 3-Oxohexadecanoyl-[acyl-carrier protein] + H+ + NADPH <=> R-3-hydroxypalmitoyl-[acyl-carrier protein] + NADP+ in the cytoplasm. 3-oxoacyl-[acyl-carrier-protein] reductase (n-C16:0), encoded by KPN_01091.
- R-3-hydroxypalmitoyl-[acyl-carrier protein] => H2O + Trans-Hexadec-2-enoyl-[acyl-carrier protein] in the cytoplasm. 3-hydroxyacyl-[acyl-carrier-protein] dehydratase (n-C16:0), encoded by KPN_00983 or KPN_00193.
- H+ + NADH + Trans-Hexadec-2-enoyl-[acyl-carrier protein] => NAD+ + Palmitoyl-ACP (n-C16:0ACP) in the cytoplasm. enoyl-[acyl-carrier-protein] reductase (NADH) (n-C16:0), encoded by KPN_01284.
- H+ + Malonyl-[acyl-carrier protein] + Palmitoyl-ACP (n-C16:0ACP) => 3-Oxooctadecanoyl-[acyl-carrier protein] + Acyl carrier protein + CO2 in the cytoplasm. 3-oxoacyl-[acyl-carrier-protein] synthase (n-C18:0), encoded by KPN_02713 or KPN_01093.
- 3-Oxooctadecanoyl-[acyl-carrier protein] + H+ + NADPH <=> (R)-3-Hydroxyoctadecanoyl-[acyl-carrier protein] + NADP+ in the cytoplasm. 3-oxoacyl-[acyl-carrier-protein] reductase (n-C18:0), encoded by KPN_01091.
- (R)-3-Hydroxyoctadecanoyl-[acyl-carrier protein] => H2O + Trans-octadec-2-enoyl-[acyl-carrier protein] in the cytoplasm. 3-hydroxyacyl-[acyl-carrier-protein] dehydratase (n-C18:0), encoded by KPN_00983 or KPN_00193.
- H+ + NADH + Trans-octadec-2-enoyl-[acyl-carrier protein] => NAD+ + Octadecanoyl-ACP (n-C18:0ACP) in the cytoplasm. enoyl-[acyl-carrier-protein] reductase (NADH) (n-C18:0), encoded by KPN_01284.
- H+ + NADPH + Trans-octadec-2-enoyl-[acyl-carrier protein] => NADP+ + Octadecanoyl-ACP (n-C18:0ACP) in the cytoplasm. enoyl-[acyl-carrier-protein] reductase (NADPH) (n-C18:0), encoded by KPN_01284.
- Acyl carrier protein + ATP + Tetradecanoate (n-C14:0) => AMP + Myristoyl-ACP (n-C14:0ACP) + Diphosphate in the cytoplasm. acyl-[acyl-carrier-protein] synthetase (n-C14:0), encoded by KPN_01092 and KPN_03245.
- H2O + Myristoyl-ACP (n-C14:0ACP) => Acyl carrier protein + H+ + Tetradecanoate (n-C14:0) in the cytoplasm. fatty-acyl-ACP hydrolase, encoded by KPN_00355.
- Acyl carrier protein + ATP + Tetradecenoate (n-C14:1) => AMP + Diphosphate + Cis-tetradec-7-enoyl-[acyl-carrier protein] (n-C14:1) in the cytoplasm. acyl-[acyl-carrier-protein] synthetase  (n-C14:1), encoded by KPN_01092 and KPN_03245.
- H+ + Malonyl-[acyl-carrier protein] + Cis-tetradec-7-enoyl-[acyl-carrier protein] (n-C14:1) => 3-oxo-cis-palm-9-eoyl-[acyl-carrier protein] + Acyl carrier protein + CO2 in the cytoplasm. 3-oxoacyl-[acyl-carrier-protein] synthase (n-C16:1), encoded by KPN_02713.
- 3-oxo-cis-palm-9-eoyl-[acyl-carrier protein] + H+ + NADPH => (R)-3-hydroxy-cis-palm-9-eoyl-[acyl-carrier protein] + NADP+ in the cytoplasm. 3-oxoacyl-[acyl-carrier-protein] reductase (n-C16:1), encoded by KPN_01091.
- (R)-3-hydroxy-cis-palm-9-eoyl-[acyl-carrier protein] => H2O + Trans-3-cis-9-palmitoleoyl-[acyl-carrier protein] in the cytoplasm. 3-hydroxyacyl-[acyl-carrier-protein] dehydratase (n-C16:1), encoded by KPN_00193 or KPN_00983.
- H+ + NADH + Trans-3-cis-9-palmitoleoyl-[acyl-carrier protein] => Cis-hexadec-9-enoyl-[acyl-carrier protein] (n-C16:1) + NAD+ in the cytoplasm. enoyl-[acyl-carrier-protein] reductase (NADH) (n-C16:1), encoded by KPN_01284.
- H+ + Cis-hexadec-9-enoyl-[acyl-carrier protein] (n-C16:1) + Malonyl-[acyl-carrier protein] => 3-oxo-cis-vacc-11-enoyl-[acyl-carrier protein] + Acyl carrier protein + CO2 in the cytoplasm. 3-oxoacyl-[acyl-carrier-protein] synthase (n-C18:1), encoded by KPN_01093.
- 3-oxo-cis-vacc-11-enoyl-[acyl-carrier protein] + H+ + NADPH => (R)-3-hydroxy-cis-vacc-11-enoyl-[acyl-carrier protein] + NADP+ in the cytoplasm. 3-oxoacyl-[acyl-carrier-protein] reductase (n-C18:1), encoded by KPN_01091.
- (R)-3-hydroxy-cis-vacc-11-enoyl-[acyl-carrier protein] => H2O + Trans-3-cis-11-vacceoyl-[acyl-carrier protein] in the cytoplasm. 3-hydroxyacyl-[acyl-carrier-protein] dehydratase (n-C18:1), encoded by KPN_00193 or KPN_00983.
- H+ + NADH + Trans-3-cis-11-vacceoyl-[acyl-carrier protein] => NAD+ + Cis-octadec-11-enoyl-[acyl-carrier protein] (n-C18:1) in the cytoplasm. enoyl-[acyl-carrier-protein] reductase (NADH) (n-C18:1), encoded by KPN_01284.
- H+ + NADPH + Trans-3-cis-11-vacceoyl-[acyl-carrier protein] => NADP+ + Cis-octadec-11-enoyl-[acyl-carrier protein] (n-C18:1) in the cytoplasm. enoyl-[acyl-carrier-protein] reductase (NADPH) (n-C18:1), encoded by KPN_01284.
- Acyl carrier protein + ATP + Hexadecanoate (n-C16:0) => AMP + Palmitoyl-ACP (n-C16:0ACP) + Diphosphate in the cytoplasm. acyl-[acyl-carrier-protein] synthetase  (n-C16:0), encoded by KPN_01092 and KPN_03245.
- H2O + Palmitoyl-ACP (n-C16:0ACP) => Acyl carrier protein + H+ + Hexadecanoate (n-C16:0) in the cytoplasm. fatty-acyl-ACP hydrolase, encoded by KPN_00355.
- Acyl carrier protein + ATP + Hexadecenoate (n-C16:1) => AMP + Cis-hexadec-9-enoyl-[acyl-carrier protein] (n-C16:1) + Diphosphate in the cytoplasm. acyl-[acyl-carrier-protein] synthetase  (n-C16:1), encoded by KPN_01092 and KPN_03245.
- H2O + Cis-hexadec-9-enoyl-[acyl-carrier protein] (n-C16:1) => Acyl carrier protein + H+ + Hexadecenoate (n-C16:1) in the cytoplasm. fatty-acyl-ACP hydrolase, encoded by KPN_00355.
- Acyl carrier protein + ATP + Octadecenoate (n-C18:1) => AMP + Cis-octadec-11-enoyl-[acyl-carrier protein] (n-C18:1) + Diphosphate in the cytoplasm. acyl-[acyl-carrier-protein] synthetase  (n-C18:1), encoded by KPN_01092 and KPN_03245.
- Acyl carrier protein + ATP + Octadecanoate (n-C18:0) => AMP + Octadecanoyl-ACP (n-C18:0ACP) + Diphosphate in the cytoplasm. acyl-[acyl-carrier-protein] synthetase  (n-C18:0), encoded by KPN_01092 and KPN_03245.
- Acyl carrier protein + ATP + Dodecanoate (n-C12:0) => AMP + Dodecanoyl-ACP (n-C12:0ACP) + Diphosphate in the cytoplasm. acyl-[acyl-carrier-protein] synthetase  (n-C12:0), encoded by KPN_01092 and KPN_03245.
- Dodecanoyl-ACP (n-C12:0ACP) + H2O => Acyl carrier protein + Dodecanoate (n-C12:0) + H+ in the cytoplasm. fatty-acyl-ACP hydrolase, encoded by KPN_00355.
- Acyl carrier protein + ATP + Decanoate (n-C10:0) => AMP + Decanoyl-ACP (n-C10:0ACP) + Diphosphate in the cytoplasm. acyl-[acyl-carrier-protein] synthetase  (n-C10:0), encoded by KPN_01092 and KPN_03245.
- Decanoyl-ACP (n-C10:0ACP) + H2O => Acyl carrier protein + Decanoate (n-C10:0) + H+ in the cytoplasm. fatty-acyl-ACP hydrolase, encoded by KPN_00355.
- Acyl carrier protein + ATP + Octanoate (n-C8:0) => AMP + Octanoyl-ACP (n-C8:0ACP) + Diphosphate in the cytoplasm. acyl-[acyl-carrier-protein] synthetase  (n-C8:0), encoded by KPN_01092 and KPN_03245.
- H2O + Octanoyl-ACP (n-C8:0ACP) => Acyl carrier protein + H+ + Octanoate (n-C8:0) in the cytoplasm. fatty-acyl-ACP hydrolase, encoded by KPN_00355.
- H+ + NADPH + Trans-3-cis-9-palmitoleoyl-[acyl-carrier protein] => Cis-hexadec-9-enoyl-[acyl-carrier protein] (n-C16:1) + NADP+ in the cytoplasm. enoyl-[acyl-carrier-protein] reductase (NADPH) (n-C16:1), encoded by KPN_01284.
- H2O + Cis-tetradec-7-enoyl-[acyl-carrier protein] (n-C14:1) => Acyl carrier protein + H+ + Tetradecenoate (n-C14:1) in the cytoplasm. fatty-acyl-ACP hydrolase, encoded by KPN_00355.
- H+ + NADPH + Trans-Hexadec-2-enoyl-[acyl-carrier protein] => NADP+ + Palmitoyl-ACP (n-C16:0ACP) in the cytoplasm. enoyl-[acyl-carrier-protein] reductase (NADPH) (n-C16:0), encoded by KPN_01284.
- H+ + NADPH + Trans-Tetradec-2-enoyl-[acyl-carrier protein] => Myristoyl-ACP (n-C14:0ACP) + NADP+ in the cytoplasm. enoyl-[acyl-carrier-protein] reductase (NADPH) (n-C14:0), encoded by KPN_01284.
- H+ + NADPH + Trans-Dodec-2-enoyl-[acyl-carrier protein] => Dodecanoyl-ACP (n-C12:0ACP) + NADP+ in the cytoplasm. enoyl-[acyl-carrier-protein] reductase (NADPH) (n-C12:0), encoded by KPN_01284.
- H+ + NADPH + Trans-Dec-2-enoyl-[acyl-carrier protein] => Decanoyl-ACP (n-C10:0ACP) + NADP+ in the cytoplasm. enoyl-[acyl-carrier-protein] reductase (NADPH) (n-C10:0), encoded by KPN_01284.
- Trans-Dec-2-enoyl-[acyl-carrier protein] <=> Cis-dec-3-enoyl-[acyl-carrier protein] (n-C10:1) in the cytoplasm. trans-2-decenoyl-ACP isomerase, encoded by KPN_00983.
- Cis-dec-3-enoyl-[acyl-carrier protein] (n-C10:1) + H+ + Malonyl-[acyl-carrier protein] => 3-oxo-cis-dodec-5-enoyl-[acyl-carrier protein] + Acyl carrier protein + CO2 in the cytoplasm. 3-oxoacyl-[acyl-carrier-protein] synthase (n-C12:1), encoded by KPN_02713.
- 3-oxo-cis-dodec-5-enoyl-[acyl-carrier protein] + H+ + NADPH => (R)-3-hydroxy-cis-dodec-5-enoyl-[acyl-carrier protein] + NADP+ in the cytoplasm. 3-oxoacyl-[acyl-carrier-protein] reductase (n-C12:1), encoded by KPN_01091.
- (R)-3-hydroxy-cis-dodec-5-enoyl-[acyl-carrier protein] => H2O + Trans-3-cis-5-dodecenoyl-[acyl-carrier protein] in the cytoplasm. 3-hydroxyacyl-[acyl-carrier-protein] dehydratase (n-C12:1), encoded by KPN_00193 or KPN_00983.
- H+ + NADH + Trans-3-cis-5-dodecenoyl-[acyl-carrier protein] => Cis-dodec-5-enoyl-[acyl-carrier protein] (n-C12:1) + NAD+ in the cytoplasm. enoyl-[acyl-carrier-protein] reductase (NADH) (n-C12:1), encoded by KPN_01284.
- Cis-dodec-5-enoyl-[acyl-carrier protein] (n-C12:1) + H+ + Malonyl-[acyl-carrier protein] => 3-oxo-cis-myristol-7-eoyl-[acyl-carrier protein] + Acyl carrier protein + CO2 in the cytoplasm. 3-oxoacyl-[acyl-carrier-protein] synthase (n-C14:1), encoded by KPN_02713.
- 3-oxo-cis-myristol-7-eoyl-[acyl-carrier protein] + H+ + NADPH => (R)-3-hydroxy-cis-myristol-7-eoyl-[acyl-carrier protein] + NADP+ in the cytoplasm. 3-oxoacyl-[acyl-carrier-protein] reductase (n-C14:1), encoded by KPN_01091.
- (R)-3-hydroxy-cis-myristol-7-eoyl-[acyl-carrier protein] => H2O + Trans-3-cis-7-myristoleoyl-[acyl-carrier protein] in the cytoplasm. 3-hydroxyacyl-[acyl-carrier-protein] dehydratase (n-C14:1), encoded by KPN_00983 or KPN_00193.
- H+ + NADH + Trans-3-cis-7-myristoleoyl-[acyl-carrier protein] => NAD+ + Cis-tetradec-7-enoyl-[acyl-carrier protein] (n-C14:1) in the cytoplasm. enoyl-[acyl-carrier-protein] reductase (NADH) (n-C14:1), encoded by KPN_01284.
- H+ + NADPH + Trans-3-cis-7-myristoleoyl-[acyl-carrier protein] => NADP+ + Cis-tetradec-7-enoyl-[acyl-carrier protein] (n-C14:1) in the cytoplasm. enoyl-[acyl-carrier-protein] reductase (NADPH) (n-C14:1), encoded by KPN_01284.
- H+ + NADPH + Trans-3-cis-5-dodecenoyl-[acyl-carrier protein] => Cis-dodec-5-enoyl-[acyl-carrier protein] (n-C12:1) + NADP+ in the cytoplasm. enoyl-[acyl-carrier-protein] reductase (NADPH) (n-C12:1), encoded by KPN_01284.
- H+ + NADPH + Trans-Oct-2-enoyl-[acyl-carrier protein] => NADP+ + Octanoyl-ACP (n-C8:0ACP) in the cytoplasm. enoyl-[acyl-carrier-protein] reductase (NADPH) (n-C8:0), encoded by KPN_01284.
- H+ + NADPH + Trans-Hex-2-enoyl-[acyl-carrier protein] => Hexanoyl-ACP (n-C6:0ACP) + NADP+ in the cytoplasm. enoyl-[acyl-carrier-protein] reductase (NADPH) (n-C6:0), encoded by KPN_01284.
- But-2-enoyl-[acyl-carrier protein] + H+ + NADPH => Butyryl-ACP (n-C4:0ACP) + NADP+ in the cytoplasm. enoyl-[acyl-carrier-protein] reductase (NADPH) (n-C4:0), encoded by KPN_01284.
- 2 D-Alanine + ATP <=> ADP + D-Alanyl-D-alanine + H+ + Phosphate in the cytoplasm. D-alanine-D-alanine ligase (reversible), encoded by KPN_00096 or KPN_00323.
- D-Alanyl-D-alanine + ATP + UDP-N-acetylmuramoyl-L-alanyl-D-gamma-glutamyl-meso-2,6-diaminopimelate => ADP + H+ + Phosphate + UDP-N-acetylmuramoyl-L-alanyl-D-glutamyl-meso-2,6-diaminopimeloyl-D-alanyl-D-alanine in the cytoplasm. UDP-N-acetylmuramoyl-L-alanyl-D-glutamyl-meso-2,6-diaminopimeloyl-D-alanyl-D-alanine synthetase, encoded by KPN_00090.
- Undecaprenyl phosphate + UDP-N-acetylmuramoyl-L-alanyl-D-glutamyl-meso-2,6-diaminopimeloyl-D-alanyl-D-alanine => Undecaprenyl-diphospho-N-acetylmuramoyl-L-alanyl-D-glutamyl-meso-2,6-diaminopimeloyl-D-alanyl-D-alanine + UMP in the cytoplasm. phospho-N-acetylmuramoyl-pentapeptide-transferase (meso-2,6-diaminopimelate), encoded by KPN_00091.
- UDP-N-acetyl-D-glucosamine + Undecaprenyl-diphospho-N-acetylmuramoyl-L-alanyl-D-glutamyl-meso-2,6-diaminopimeloyl-D-alanyl-D-alanine => H+ + Undecaprenyl-diphospho-N-acetylmuramoyl-(N-acetylglucosamine)-L-ala-D-glu-meso-2,6-diaminopimeloyl-D-ala-D-ala + UDP in the cytoplasm. UDP-N-acetylglucosamine-N-acetylmuramyl-(pentapeptide)pyrophosphoryl-undecaprenol N-acetylglucosamine transferase, encoded by KPN_00094.
- Ethanolamine => Acetaldehyde + Ammonium in the cytoplasm. Ethanolamine ammonia-lyase, encoded by KPN_02783 and KPN_02784.
- ATP [cytoplasm] + CoA [cytoplasm] + Decanoate (n-C10:0) [periplasm] + H+ [periplasm] => AMP [cytoplasm] + Decanoyl-CoA (n-C10:0CoA) [cytoplasm] + H+ [cytoplasm] + Diphosphate [cytoplasm]. fatty-acid-CoA ligase (decanoate transport via vectoral Co-A coupling), encoded by KPN_02322.
- Decanoyl-CoA (n-C10:0CoA) + H2O => CoA + Decanoate (n-C10:0) + H+ in the cytoplasm. fatty-acid-CoA thioesterase (decanoate), encoded by KPN_00415.
- ATP [cytoplasm] + CoA [cytoplasm] + Dodecanoate (n-C12:0) [periplasm] + H+ [periplasm] => AMP [cytoplasm] + Dodecanoyl-CoA (n-C12:0CoA) [cytoplasm] + H+ [cytoplasm] + Diphosphate [cytoplasm]. fatty-acid-CoA ligase (dodecanoate transport via vectoral Co-A coupling), encoded by KPN_02322.
- Dodecanoyl-CoA (n-C12:0CoA) + H2O => CoA + Dodecanoate (n-C12:0) + H+ in the cytoplasm. fatty-acid-CoA thioesterase (dodecanoate), encoded by KPN_00415.
- ATP [cytoplasm] + CoA [cytoplasm] + H+ [periplasm] + Tetradecanoate (n-C14:0) [periplasm] => AMP [cytoplasm] + H+ [cytoplasm] + Diphosphate [cytoplasm] + Tetradecanoyl-CoA (n-C14:0CoA) [cytoplasm]. fatty-acid-CoA ligase (tetradecanoate transport via vectoral Co-A coupling), encoded by KPN_02322.
- H2O + Tetradecanoyl-CoA (n-C14:0CoA) => CoA + H+ + Tetradecanoate (n-C14:0) in the cytoplasm. fatty-acid-CoA thioesterase (tetradecanoate), encoded by KPN_00415.
- ATP [cytoplasm] + CoA [cytoplasm] + H+ [periplasm] + Tetradecenoate (n-C14:1) [periplasm] => AMP [cytoplasm] + H+ [cytoplasm] + Diphosphate [cytoplasm] + Tetradecenoyl-CoA (n-C14:1CoA) [cytoplasm]. fatty-acid-CoA ligase (tetradecenoate transport via vectoral Co-A coupling), encoded by KPN_02322.
- H2O + Tetradecenoyl-CoA (n-C14:1CoA) => CoA + H+ + Tetradecenoate (n-C14:1) in the cytoplasm. fatty-acid-CoA thioesterase (tetradecenoate), encoded by KPN_00415.
- ATP [cytoplasm] + CoA [cytoplasm] + H+ [periplasm] + Hexadecanoate (n-C16:0) [periplasm] => AMP [cytoplasm] + H+ [cytoplasm] + Palmitoyl-CoA (n-C16:0CoA) [cytoplasm] + Diphosphate [cytoplasm]. fatty-acid-CoA ligase (hexadecanoate transport via vectoral Co-A coupling), encoded by KPN_02322.
- H2O + Palmitoyl-CoA (n-C16:0CoA) => CoA + H+ + Hexadecanoate (n-C16:0) in the cytoplasm. fatty-acid-CoA thioesterase (hexadecanoate), encoded by KPN_00415.
- ATP [cytoplasm] + CoA [cytoplasm] + H+ [periplasm] + Hexadecenoate (n-C16:1) [periplasm] => AMP [cytoplasm] + H+ [cytoplasm] + Hexadecenoyl-CoA (n-C16:1CoA) [cytoplasm] + Diphosphate [cytoplasm]. fatty-acid-CoA ligase (hexadecenoate transport via vectoral Co-A coupling), encoded by KPN_02322.
- H2O + Hexadecenoyl-CoA (n-C16:1CoA) => CoA + H+ + Hexadecenoate (n-C16:1) in the cytoplasm. fatty-acid-CoA thioesterase (hexadecenoate), encoded by KPN_00415.
- ATP [cytoplasm] + CoA [cytoplasm] + H+ [periplasm] + Octadecanoate (n-C18:0) [periplasm] => AMP [cytoplasm] + H+ [cytoplasm] + Diphosphate [cytoplasm] + Stearoyl-CoA (n-C18:0CoA) [cytoplasm]. fatty-acid-CoA ligase (octadecanoate transport via vectoral Co-A coupling), encoded by KPN_02322.
- H2O + Stearoyl-CoA (n-C18:0CoA) => CoA + H+ + Octadecanoate (n-C18:0) in the cytoplasm. fatty-acid-CoA thioesterase (octadecanoate), encoded by KPN_00415.
- ATP [cytoplasm] + CoA [cytoplasm] + H+ [periplasm] + Octadecenoate (n-C18:1) [periplasm] => AMP [cytoplasm] + H+ [cytoplasm] + Octadecenoyl-CoA (n-C18:1CoA) [cytoplasm] + Diphosphate [cytoplasm]. fatty-acid-CoA ligase (octadecenoate transport via vectoral Co-A coupling), encoded by KPN_02322.
- H2O + Octadecenoyl-CoA (n-C18:1CoA) => CoA + H+ + Octadecenoate (n-C18:1) in the cytoplasm. fatty-acid-CoA thioesterase (octadecenoate), encoded by KPN_00415.
- ATP [cytoplasm] + CoA [cytoplasm] + H+ [periplasm] + Hexanoate (n-C6:0) [periplasm] => AMP [cytoplasm] + H+ [cytoplasm] + Hexanoyl-CoA (n-C6:0CoA) [cytoplasm] + Diphosphate [cytoplasm]. fatty-acid-CoA ligase (hexanoate transport via vectoral Co-A coupling), encoded by KPN_02322.
- H2O + Hexanoyl-CoA (n-C6:0CoA) => CoA + H+ + Hexanoate (n-C6:0) in the cytoplasm. fatty-acid-CoA thioesterase (hexanoate), encoded by KPN_00415.
- ATP [cytoplasm] + CoA [cytoplasm] + H+ [periplasm] + Octanoate (n-C8:0) [periplasm] => AMP [cytoplasm] + H+ [cytoplasm] + Octanoyl-CoA (n-C8:0CoA) [cytoplasm] + Diphosphate [cytoplasm]. fatty-acid-CoA ligase (octanoate transport via vectoral Co-A coupling), encoded by KPN_02322.
- H2O + Octanoyl-CoA (n-C8:0CoA) => CoA + H+ + Octanoate (n-C8:0) in the cytoplasm. fatty-acid-CoA thioesterase (octanoate), encoded by KPN_00415.
- Acetyl-CoA + D-Glucosamine 1-phosphate => N-Acetyl-D-glucosamine 1-phosphate + CoA + H+ in the cytoplasm. glucosamine-1-phosphate N-acetyltransferase, encoded by KPN_04135.
- N-Acetyl-D-glucosamine 1-phosphate + H+ + UTP => Diphosphate + UDP-N-acetyl-D-glucosamine in the cytoplasm. UDP-N-acetylglucosamine diphosphorylase, encoded by KPN_04135.
- UDP-N-acetyl-D-glucosamine + Undecaprenyl phosphate => UMP + Undecaprenyl diphospho N-acetyl-glucosamine in the cytoplasm. UDP-N-acetylglucosamine:undecaprenylphosphate N-acetylglucosamine -1-phosphate transferase, encoded by KPN_04284.
- UDP-N-acetyl-D-mannosaminouronate + Undecaprenyl diphospho N-acetyl-glucosamine => H+ + UDP + Undecaprenyl-diphospho-N-acetylglucosamine-N-acetylmannosaminuronate in the cytoplasm. UDP-N-acetyl-D-mannosaminuronic acid transferase, encoded by KPN_04295.
- DTDP-4-acetamido-4,6-dideoxy-D-galactose + Undecaprenyl-diphospho-N-acetylglucosamine-N-acetylmannosaminuronate => DTDP + H+ + Undecaprenyl-diphospho N-acetylglucosamine-N-acetylmannosaminuronate-N-acetamido-4,6-dideoxy-D-galactose in the cytoplasm. dTDP-N-4-acetamido-4,6-dideoxy-D-galactose transferase, encoded by KPN_04294.
- UDP-N-acetyl-D-glucosamine <=> UDP-N-acetyl-D-mannosamine in the cytoplasm. UDP-N-acetylglucosamine 2-epimerase, encoded by KPN_04286.
- H2O + 2 NAD+ + UDP-N-acetyl-D-mannosamine => 3 H+ + 2 NADH + UDP-N-acetyl-D-mannosaminouronate in the cytoplasm. UDP-N-acetyl-D-mannosamine oxidoreductase, encoded by KPN_04287.
- Phosphoenolpyruvate + UDP-N-acetyl-D-glucosamine => Phosphate + UDP-N-acetyl-3-O-(1-carboxyvinyl)-D-glucosamine in the cytoplasm. UDP-N-acetylglucosamine 1-carboxyvinyltransferase, encoded by KPN_03599.
- H+ + NADPH + UDP-N-acetyl-3-O-(1-carboxyvinyl)-D-glucosamine => NADP+ + UDP-N-acetylmuramate in the cytoplasm. UDP-N-acetylenolpyruvoylglucosamine reductase, encoded by KPN_04350.
- L-Alanine + ATP + UDP-N-acetylmuramate => ADP + H+ + Phosphate + UDP-N-acetylmuramoyl-L-alanine in the cytoplasm. UDP-N-acetylmuramoyl-L-alanine synthetase, encoded by KPN_00095.
- ATP + D-Glutamate + UDP-N-acetylmuramoyl-L-alanine => ADP + H+ + Phosphate + UDP-N-acetylmuramoyl-L-alanyl-D-glutamate in the cytoplasm. UDP-N-acetylmuramoyl-L-alanyl-D-glutamate synthetase, encoded by KPN_00092.
- Meso-2,6-Diaminoheptanedioate + ATP + UDP-N-acetylmuramoyl-L-alanyl-D-glutamate => ADP + H+ + Phosphate + UDP-N-acetylmuramoyl-L-alanyl-D-gamma-glutamyl-meso-2,6-diaminopimelate in the cytoplasm. UDP-N-acetylmuramoyl-L-alanyl-D-glutamyl-meso-2,6-diaminopimelate synthetase, encoded by KPN_00089.
- DTTP + D-Glucose 1-phosphate + H+ => DTDPglucose + Diphosphate in the cytoplasm. glucose-1-phosphate thymidylyltransferase, encoded by KPN_02490 or KPN_04289 or KPN_02496.
- DTDPglucose => DTDP-4-dehydro-6-deoxy-D-glucose + H2O in the cytoplasm. dTDPglucose 4,6-dehydratase, encoded by KPN_02497 or KPN_02491 or KPN_04288.
- DTDP-4-dehydro-6-deoxy-D-glucose + L-Glutamate => 2-Oxoglutarate + DTDP-4-amino-4,6-dideoxy-D-galactose in the cytoplasm. dTDP-4-amino-4,6-dideoxy-D-glucose transaminase, encoded by KPN_04291.
- Acetyl-CoA + DTDP-4-amino-4,6-dideoxy-D-galactose => CoA + DTDP-4-acetamido-4,6-dideoxy-D-galactose + H+ in the cytoplasm. dTDP-4-amino-4,6-dideoxy-D-glucose acetyltransferase, encoded by KPN_04290.
- DTDP-4-dehydro-6-deoxy-D-glucose => DTDP-4-dehydro-6-deoxy-L-mannose in the cytoplasm. dTDP-4-dehydrorhamnose 3,5-epimerase, encoded by KPN_02494 or KPN_02488.
- DTDP-4-dehydro-6-deoxy-L-mannose + H+ + NADPH => DTDP-L-rhamnose + NADP+ in the cytoplasm. dTDP-4-dehydrorhamnose reductase, encoded by KPN_02489 or KPN_02495.
- D-Glucose 1-phosphate + H+ + UTP => Diphosphate + UDPglucose in the cytoplasm. UTP-glucose-1-phosphate uridylyltransferase (irreversible), encoded by KPN_02202.
- H2O + 2 NAD+ + UDPglucose => 3 H+ + 2 NADH + UDP-D-glucuronate in the cytoplasm. UDPglucose 6-dehydrogenase, encoded by KPN_02493.
- GDP-D-mannose + H2O => GMP + 2 H+ + D-Mannose 1-phosphate in the cytoplasm. GDP-mannose phyrophosphatase, encoded by KPN_02801.
- D-Fructose 6-phosphate + L-Glutamine => D-Glucosamine 6-phosphate + L-Glutamate in the cytoplasm. glutamine-fructose-6-phosphate transaminase, encoded by KPN_04134.
- D-Glucosamine 1-phosphate <=> D-Glucosamine 6-phosphate in the cytoplasm. phosphoglucosamine mutase, encoded by KPN_03586.
- D-Glutamate <=> L-Glutamate in the cytoplasm. glutamate racemase, encoded by KPN_04256.
- H2O + 1D-myo-Inositol 1-phosphate => Myo-Inositol + Phosphate in the cytoplasm. myo-inositol 1-phosphatase, encoded by KPN_02865.
- H2O + Undecaprenyl diphosphate => H+ + Phosphate + Undecaprenyl phosphate in the cytoplasm. undecaprenyl-diphosphatase, encoded by KPN_03461 or KPN_01274 or KPN_00873.
- H2O + Undecaprenyl diphosphate => H+ + Phosphate + Undecaprenyl phosphate in the periplasm. undecaprenyl-diphosphatase (periplasm), encoded by KPN_01274 or KPN_03461 or KPN_00873.

Subsystem: Cell Envelope Biosynthesis